Sporosarcina_sp_MAG_02_testmultiplegenomes (TheMEMOLab/SalmonMicrobialGenomeAtlas_SMGA): Terpenoid backbone biosynthesis
Organism: an organism or community that the file does not name
14 reactions and 8 genes.

1. 1-deoxy-D-xylulose 5-phosphate synthase, EC 2.2.1.7
   Glyceraldehyde 3-phosphate + H+ + Pyruvate → CO2 + 1-deoxy-D-xylulose 5-phosphate  (cytosol)
   Genes: Sporosarcina_sp._MAG_02__testmultiplegenomes.RAST.CDS.2435 or Sporosarcina_sp._MAG_02__testmultiplegenomes.RAST.CDS.2237

2. 1-deoxy-D-xylulose reductoisomerase, reversible
   1-deoxy-D-xylulose 5-phosphate + H+ + NADPH ⇌ 2-C-methyl-D-erythritol 4-phosphate + NADP+  (cytosol)
   Genes: Sporosarcina_sp._MAG_02__testmultiplegenomes.RAST.CDS.1597

3. 2-C-methyl-D-erythritol 4-phosphate cytidylyltransferase, EC 2.7.7.60
   2-C-methyl-D-erythritol 4-phosphate + CTP + H+ → 4-(cytidine 5-diphospho)-2-C-methyl-D-erythritol + Diphosphate  (cytosol)
   Genes: Sporosarcina_sp._MAG_02__testmultiplegenomes.RAST.CDS.258

4. 4-(cytidine 5-diphospho)-2-C-methyl-D-erythritol kinase, EC 2.7.1.148
   4-(cytidine 5-diphospho)-2-C-methyl-D-erythritol + ATP → 2-phospho-4-(cytidine 5-diphospho)-2-C-methyl-D-erythritol + ADP + H+  (cytosol)
   Genes: Sporosarcina_sp._MAG_02__testmultiplegenomes.RAST.CDS.2273

5. 2-C-methyl-D-erythritol 2,4-cyclodiphosphate synthase, EC 4.6.1.12
   2-phospho-4-(cytidine 5-diphospho)-2-C-methyl-D-erythritol → 2-C-methyl-D-erythritol 2,4-cyclodiphosphate + CMP  (cytosol)
   Genes: Sporosarcina_sp._MAG_02__testmultiplegenomes.RAST.CDS.659

6. 2C-methyl-D-erythritol 2,4 cyclodiphosphate dehydratase
   2-C-methyl-D-erythritol 2,4-cyclodiphosphate + NADH → 1-hydroxy-2-methyl-2-(E)-butenyl 4-diphosphate + H2O + NAD+  (cytosol)

7. 1-hydroxy-2-methyl-2-(E)-butenyl 4-diphosphate reductase (dmpp), EC 1.17.1.2
   1-hydroxy-2-methyl-2-(E)-butenyl 4-diphosphate + H+ + NADH → Dimethylallyl diphosphate + H2O + NAD+  (cytosol)
   Genes: Sporosarcina_sp._MAG_02__testmultiplegenomes.RAST.CDS.1405

8. isopentenyl-diphosphateNAD(P)+ oxidoreductase
   1-hydroxy-2-methyl-2-(E)-butenyl 4-diphosphate + H+ + NADPH → H2O + Isopentenyl diphosphate + NADP+  (cytosol)
   Genes: Sporosarcina_sp._MAG_02__testmultiplegenomes.RAST.CDS.1405

9. geranylgeranyltranstransferase, EC 2.5.1.81
   2-trans,6-trans,10-trans-geranylgeranyl diphosphate(3-) + Isopentenyl diphosphate → all-trans-Pentaprenyl diphosphate + Diphosphate  (cytosol)
   Genes: Sporosarcina_sp._MAG_02__testmultiplegenomes.RAST.CDS.1639

10. trans-pentaprenyltranstransferase, EC 2.5.1.-
   Isopentenyl diphosphate + all-trans-Pentaprenyl diphosphate → all-trans-Hexaprenyl diphosphate + Diphosphate  (cytosol)
   Genes: Sporosarcina_sp._MAG_02__testmultiplegenomes.RAST.CDS.1639

11. trans-hexaprenyltranstransferase, EC 2.5.1.-
   all-trans-Hexaprenyl diphosphate + Isopentenyl diphosphate → all-trans-Heptaprenyl diphosphate + Diphosphate  (cytosol)
   Genes: Sporosarcina_sp._MAG_02__testmultiplegenomes.RAST.CDS.1639

12. all-trans-Heptaprenyltransferase
   all-trans-Heptaprenyl diphosphate + Isopentenyl diphosphate → all-trans-Octaprenyl diphosphate + Diphosphate  (cytosol)

13. di-trans,poly-cis-Decaprenyl-diphosphate:isopentenyl-diphosphate
   7 Isopentenyl diphosphate + trans,trans,cis-Geranylgeranyl diphosphate → 7 Diphosphate + Undecaprenyl diphosphate  (cytosol)

14. prenyl transferase
   Farnesyl diphosphate + 4 Isopentenyl diphosphate → all-trans-Heptaprenyl diphosphate + 4 Diphosphate  (cytosol)
   Genes: Sporosarcina_sp._MAG_02__testmultiplegenomes.RAST.CDS.1639